Organism: Bos taurus
Category: Metabolite Pathway / Metabolic
Propagated by homology from SMP0017942

Summary:
A triglyceride (TG, triacylglycerol, TAG, or triacylglyceride) is an ester derived from glycerol and three fatty acids. Triglycerides are the main constituents of body fat in humans and other animals, as well as vegetable fat. They are also present in the blood to enable the bidirectional transference of adipose fat and blood glucose from the liver, and are a major component of human skin oils. (Wikipedia) De novo biosynthesis of triglycerides is also known as the phosphatidic acid pathway, and it is mainly associated with the liver and adipose tissue. All membrane-localized enzymes are coloured dark green in the image. First, dihydroxyacetone phosphate (or glycerone phosphate) from glycolysis is used by the cytosolic enzyme glycerol-3-phosphate dehydrogenase [NAD(+)] to synthesize sn-glycerol 3-phosphate. Second, the mitochondrial outer membrane enzyme glycerol-3-phosphate acyltransferase esterifies an acyl-group to the sn-1 position of sn-glycerol 3-phosphate to form 1-acyl-sn-glycerol 3-phosphate (lysophosphatidic acid or LPA). The next three steps are localized to the endoplasmic reticulum membrane. The enzyme 1-acyl-sn-glycerol-3-phosphate acyltransferase converts LPA into phosphatidic acid (1,2-diacyl-sn-glycerol 3-phosphate) by esterifying an acyl-group to the sn-2 position of the glycerol backbone. Next, magnesium-dependent phosphatidate phosphatase catalyzes the conversion of phosphatidic acid into diacylglycerol. Last, the enzyme diacylglycerol O-acyltransferase synthesizes triacylglycerol from diacylglycerol and a fatty acyl-CoA.

Reactions among these elements:
1. Dihydroxyacetone phosphate + NADH => Glycerol 3-phosphate + NAD; catalysed by Glycerol-3-phosphate dehydrogenase [NAD(+)], cytoplasmic (GPD1)
2. LysoPA(16:0/0:0) + Nervonoyl-CoA => Coenzyme A + PA(16:0/24:1(15Z)); catalysed by 1-Acyl-sn-glycerol-3-phosphate acyltransferase (AGPAT1)
3. PA(16:0/24:1(15Z)) + Water => DG(16:0/24:1(15Z)/0:0) + Phosphate; catalysed by Phosphatidate phosphatase
4. DG(16:0/24:1(15Z)/0:0) + Adrenoyl-CoA => TG(16:0/24:1(15Z)/22:4(7Z,10Z,13Z,16Z)) + Coenzyme A; catalysed by Diacylglycerol O-acyltransferase

Proteins:
Glycerol-3-phosphate dehydrogenase [NAD(+)], cytoplasmic (GPD1, Q5EA88)

Metabolites:
Adrenoyl-CoA; Coenzyme A; DG(16:0/24:1(15Z)/0:0); Dihydroxyacetone phosphate; Glycerol 3-phosphate; Hydrogen Ion; LysoPA(16:0/0:0); NAD; NADH; Nervonoyl-CoA; PA(16:0/24:1(15Z)); Phosphate; TG(16:0/24:1(15Z)/22:4(7Z,10Z,13Z,16Z)); Water

References:
PMID 16305752, PMID 16276094, PMID 11860120, PMID 19393038, PMID 11827942, PMID 12077321

Pathway: De Novo Triacylglycerol Biosynthesis TG(16:0/24:1(15Z)/22:4(7Z,10Z,13Z,16Z)) (SMP0151981)